Staphylococcus aureus subsp. aureus N315 (4less/SysBioProject), a genome-scale metabolic model of Staphylococcus aureus subsp. aureus N315: subsystems with one or two reactions

- H2O + Salicin 6-phosphate → 2-(Hydroxymethyl)phenol + D-Glucose 6-phosphate in the cytosol. 6-phospho-beta-glucosidase (EC 3.2.1.86), encoded by SA_RS01500.
- H+ + Indolepyruvate ⇌ CO2 + Indole 3 acetaldehyde in the cytosol. Indole 3 pyruvate decarboxylase (EC 4.1.1.43, 4.1.1.74), encoded by SA_RS01085.
Subsystem: Glycolysis/Gluconeogenesis

- N-Acetyl-L-glutamate 5-semialdehyde + Nicotinamide adenine dinucleotide phosphate + Phosphate ⇌ N-Acetyl-L-glutamyl 5-phosphate + H+ + Nicotinamide adenine dinucleotide phosphate - reduced in the cytosol. N-acetyl-g-glutamyl-phosphate reductase (EC 1.2.1.38), encoded by argC.
Subsystem: Urea Cycle

- 2 D-Alanine + ATP ⇌ ADP + D-Alanyl-D-alanine + H+ + Phosphate in the cytosol. D-alanine-D-alanine ligase (reversible) (EC 6.3.2.4), encoded by ddl.
- D-Alanyl-D-alanine + ATP + UDP-N-acetylmuramoyl-L-alanyl-D-gamma-glutamyl-meso-2,6-diaminopimelate → ADP + H+ + Phosphate + UDP-N-acetylmuramoyl-L-alanyl-D-glutamyl-meso-2,6-diaminopimeloyl-D-alanyl-D-alanine in the cytosol. UDP-N-acetylmuramoyl-L-alanyl-D-glutamyl-meso-2,6-diaminopimeloyl-D-alanyl-D-alanine synthetase (EC 6.3.2.10), encoded by SA_RS10850.
Subsystem: Alanine and Aspartate Metabolism

- L-Alanine + H2O + Nicotinamide adenine dinucleotide → H+ + Nicotinamide adenine dinucleotide - reduced + Ammonium + Pyruvate in the cytosol. L-alanine dehydrogenase (EC 1.4.1.1), encoded by SA_RS07210 or SA_RS08620.
Subsystem: Energy Metabolism

- Methanol + Nicotinamide adenine dinucleotide ⇌ Formaldehyde + H+ + Nicotinamide adenine dinucleotide - reduced in the cytosol. Alcohol dehydrogenase (methanol) (EC 1.1.1.244), encoded by SA_RS06645.
Subsystem: Methane Metabolism

- L-Arginine + H+ → Agmatine + CO2 in the cytosol. Arginine decarboxylase (EC 4.1.1.19), encoded by SA_RS02530.
Subsystem: Arginine and Proline Metabolism

- ADP [cytosol] + 4 H+ [extracellular space] + Phosphate [cytosol] ⇌ ATP [cytosol] + H2O [cytosol] + 3 H+ [cytosol]. ATP synthase (four protons for one ATP) (EC 3.6.3.14), encoded by SA_RS10995 and SA_RS11000 and SA_RS10965 and SA_RS10960 and SA_RS10985 and SA_RS10980 and SA_RS10970 and SA_RS10990 and SA_RS10975.
- H2O + Nicotinamide adenine dinucleotide phosphate + Succinic semialdehyde → 2 H+ + Nicotinamide adenine dinucleotide phosphate - reduced + Succinate in the cytosol. Succinate-semialdehyde dehydrogenase (NADP) (EC 1.2.1.16, 1.2.1.79), encoded by SA_RS11060.
Subsystem: Central Metabolism

- H2O + Sucrose 6-phosphate → D-Fructose + D-Glucose 6-phosphate in the cytosol. Beta-fructofuranosidase (EC 3.2.1.26), encoded by SA_RS10600.
- H2O + Sucrose → D-Fructose + D-Glucose in the cytosol. Sucrose hydrolyzing enzyme (EC 2.4.1.10, 2.4.1.4, 2.4.1.9), encoded by SA_RS10600.
Subsystem: Starch and Sucrose Metabolism

- Chorismate ⇌ Isochorismate in the cytosol. Isochorismate synthase (EC 5.4.4.2), encoded by SA_RS05080.
- 2-Succinyl-6-hydroxy-2,4-cyclohexadiene-1-carboxylate → H2O + O-Succinylbenzoate in the cytosol. O-succinylbenzoate-CoA synthase (EC 4.2.1.113), encoded by SA_RS09080.
Subsystem: Quinone Biosynthesis

- H+ + L-Lysine → 1,5-Diaminopentane + CO2 in the cytosol. Lysine decarboxylase (EC 4.1.1.18), encoded by SA_RS02530.
Subsystem: Threonine and Lysine Metabolism

- D-Mannitol 1-phosphate + Nicotinamide adenine dinucleotide ⇌ D-Fructose 6-phosphate + H+ + Nicotinamide adenine dinucleotide - reduced in the cytosol. Mannitol-1-phosphate 5-dehydrogenase (EC 1.1.1.17), encoded by SA_RS11265.
- 3-Phospho-D-glycerate + Nicotinamide adenine dinucleotide → 3-Phosphohydroxypyruvate + H+ + Nicotinamide adenine dinucleotide - reduced in the cytosol. Phosphoglycerate dehydrogenase (EC 1.1.1.95), encoded by SA_RS08705.
Subsystem: Alternate Carbon Metabolism

- Acyl carrier protein + Malonyl-CoA ⇌ Coenzyme A + Malonyl-[acyl-carrier protein] in the cytosol. Malonyl-CoA-ACP transacylase (EC 2.3.1.-, 2.3.1.0, 2.3.1.39), encoded by SA_RS06080.
Subsystem: Fatty Acid  Biosynthesis

- H+ + Nicotinate + 5-Phospho-alpha-D-ribose 1-diphosphate ⇌ Nicotinate D-ribonucleotide + Diphosphate in the cytosol. NAPRTase (EC 2.4.2.11), encoded by SA_RS09925.
Subsystem: NAD Biosynthesis

- Beta-Alanine + ATP + (R)-Pantoate → AMP + H+ + (R)-Pantothenate + Diphosphate in the cytosol. Pantothenate synthase (EC 6.3.2.1), encoded by SA_RS13685.
Subsystem: Pantothenate and CoA Biosynthesis

- Undecaprenyl phosphate + UDP-N-acetylmuramoyl-L-alanyl-D-glutamyl-meso-2,6-diaminopimeloyl-D-alanyl-D-alanine → Undecaprenyl-diphospho-N-acetylmuramoyl-L-alanyl-D-glutamyl-meso-2,6-diaminopimeloyl-D-alanyl-D-alanine + UMP in the cytosol. Phospho-N-acetylmuramoyl-pentapeptide-transferase (meso-2,6-diaminopimelate) (EC 2.7.8.13), encoded by SA_RS05840.
- ATP + D-Glutamate + UDP-N-acetylmuramoyl-L-alanine → ADP + H+ + Phosphate + UDP-N-acetylmuramoyl-L-alanyl-D-glutamate in the cytosol. UDP-N-acetylmuramoyl-L-alanyl-D-glutamate synthetase (EC 6.3.2.9), encoded by murD.
Subsystem: Peptidoglycan Metabolism

- 2-Amino-4-hydroxy-6-(erythro-1,2,3-trihydroxypropyl)dihydropteridine triphosphate → 6-Pyruvoyl-5,6,7,8-tetrahydropterin + Inorganic triphosphate in the cytosol. 6-pyruvoyltetrahydropterin synthase (EC 4.2.3.12), encoded by SA_RS03795.
Subsystem: Folate Metabolism